Urea cycle in Corynebacterium ulcerans 809
Subsystem of AGORA2 Corynebacterium ulcerans 809, a genome-scale metabolic model of Corynebacterium ulcerans 809, version 2.01. It holds 6 reactions and 7 genes.

reaction | equation | compartment | EC | gene rule | PMID
N-acetylglutamate synthase | Acetyl-CoA + L-glutamate → N-acetyl-L-glutamate(2-) + CoA + H+ | cytosol | 2.3.1.1 | 945711.3.1049_19.peg | -
Acetylornithine deacetylase, reversible | N(2)-acetyl-L-ornithine + H2O ⇌ Acetate + Ornithine | cytosol | 3.5.1.14, 3.5.1.16 | 945711.3.1051_8.peg or 945711.3.2241_14.peg | -
ornithine carbamoyltransferase | Carbamoyl phosphate + Ornithine ⇌ L-citrulline + H+ + phosphate | cytosol | 2.1.3.3 | 945711.3.1052_21.peg | -
Ornithine Decarboxylase | H+ + Ornithine → CO2 + Putrescine | cytosol | 4.1.1.17 | g.3796.peg.1256 or g.3796.peg.2126 | -
N-acetyl-g-glutamyl-phosphate reductase | 2-acetamido-5-oxopentanoate + NADP+ + phosphate ⇌ N-acetyl-L-gamma-glutamyl phosphate(3-) + H+ + NADPH | cytosol | 1.2.1.38 | 945711.3.1050_5.peg | -
L-Glutamate 5-Semialdehyde Dehydratase (Spontaneous) | L-Glutamate 5-semialdehyde → 1-Pyrroline-5-carboxylate + H2O + H+ | cytosol | - | - | -

Genes: 945711.3.1049_19.peg, 945711.3.1051_8.peg, 945711.3.2241_14.peg, 945711.3.1050_5.peg, 945711.3.1052_21.peg, g.3796.peg.1256, g.3796.peg.2126